One carbon pool by folate in Streptococcus gallolyticus (strain ATCC BAA-2069)
Subsystem of Path2Models BMID000000141209, a genome-scale metabolic model of Streptococcus gallolyticus (strain ATCC BAA-2069). It holds 20 reactions and 12 genes.
The model assigns no subsystems; reactions are grouped by the KEGG pathway of their KEGG reaction, so a group may be only a fragment of its pathway. Arrows are two-way because the pipeline did not curate directions.

- (6R)-5,10-methylenetetrahydrofolate + dUMP ⇌ dTMP + dihydrofolate(2-) in the intracellular. 5,10-Methylenetetrahydrofolate:dUMP C-methyltransferase (EC 2.1.1.45), encoded by SGGBAA2069_c12490. KEGG R02101.
- H(+) + NADH(2-) + dihydrofolate(2-) ⇌ (6S)-5,6,7,8-tetrahydrofolate + NAD(+) in the intracellular. 5,6,7,8-tetrahydrofolate:NAD+ oxidoreductase (EC 1.5.1.3), encoded by SGGBAA2069_c12480. KEGG R00936.
- H(+) + NADH(2-) + folate ⇌ dihydrofolate(2-) + NAD(+) in the intracellular. dihydrofolate:NAD+ oxidoreductase (EC 1.5.1.3), encoded by SGGBAA2069_c12480. KEGG R02235.
- H(+) + dihydrofolate(2-) + NADPH ⇌ NADP(+) + (6S)-5,6,7,8-tetrahydrofolate in the intracellular. 5,6,7,8-tetrahydrofolate:NADP+ oxidoreductase (EC 1.5.1.3), encoded by SGGBAA2069_c12480. KEGG R00939.
- H(+) + NADPH + folate ⇌ dihydrofolate(2-) + NADP(+) in the intracellular. dihydrofolate:NADP+ oxidoreductase (EC 1.5.1.3), encoded by SGGBAA2069_c12480. KEGG R02236.
- (6R)-5,10-methylenetetrahydrofolate + NADP(+) ⇌ (6R)-5,10-methenyltetrahydrofolate + NADPH in the intracellular. 5,10-methylenetetrahydrofolate:NADP+ oxidoreductase (EC 1.5.1.5), encoded by SGGBAA2069_c05620. KEGG R01220.
- H2O + N(1)-(5-phospho-D-ribosyl)glycinamide(1-) + (6R)-5,10-methenyltetrahydrofolate ⇌ 2 H(+) + N(2)-formyl-N(1)-(5-phospho-D-ribosyl)glycinamide(2-) + (6S)-5,6,7,8-tetrahydrofolate in the intracellular. R04326 (EC 2.1.2.2), encoded by SGGBAA2069_c00280. KEGG R04326.
- H(+) + N(2)-formyl-N(1)-(5-phospho-D-ribosyl)glycinamide(2-) + (6S)-5,6,7,8-tetrahydrofolate ⇌ 10-formyltetrahydrofolate(2-) + N(1)-(5-phospho-D-ribosyl)glycinamide(1-) in the intracellular. 10-Formyltetrahydrofolate:5'-phosphoribosylglycinamide formyltransferase (EC 2.1.2.2), encoded by SGGBAA2069_c00280 or SGGBAA2069_c00300 or SGGBAA2069_c11020. KEGG R04325.
- 10-formyltetrahydrofolate(2-) + 5-amino-1-(5-phospho-D-ribosyl)imidazole-4-carboxamide(2-) ⇌ 5-formamido-1-(5-phospho-D-ribosyl)imidazole-4-carboxamide(2-) + (6S)-5,6,7,8-tetrahydrofolate in the intracellular. 10-Formyltetrahydrofolate:5'-phosphoribosyl-5-amino-4-imidazolecarboxamide formyltransferase (EC 2.1.2.3), encoded by SGGBAA2069_c00300 or SGGBAA2069_c00280 or SGGBAA2069_c11020. KEGG R04560.
- (6R)-5,10-methylenetetrahydrofolate + H2O + glycine ⇌ L-serine + (6S)-5,6,7,8-tetrahydrofolate in the intracellular. 5,10-Methylenetetrahydrofolate:glycine hydroxymethyltransferase (EC 2.1.2.1), encoded by SGGBAA2069_c10150. KEGG R00945.
- (6S)-5,6,7,8-tetrahydrofolate + N-formylmethionyl-tRNA(fMet) ⇌ 10-formyltetrahydrofolate(2-) + Met-tRNA(Met) in the intracellular. 10-Formyltetrahydrofolate:L-methionyl-tRNA N-formyltransferase (EC 2.1.2.9), encoded by SGGBAA2069_c04270. KEGG R03940.
- H2O + (6R)-5,10-methenyltetrahydrofolate ⇌ H(+) + 10-formyltetrahydrofolate(2-) in the intracellular. 5,10-Methenyltetrahydrofolate 5-hydrolase (decyclizing) (EC 3.5.4.9, 6.3.4.3), encoded by SGGBAA2069_c05620. KEGG R01655.
- ATP + formate + (6S)-5,6,7,8-tetrahydrofolate ⇌ 10-formyltetrahydrofolate(2-) + ADP + phosphate in the intracellular. Formate:tetrahydrofolate ligase (ADP-forming) (EC 3.5.4.9, 6.3.4.3), encoded by SGGBAA2069_c11020 or SGGBAA2069_c00280 or SGGBAA2069_c00300. KEGG R00943.
- 2 H(+) + 2 NADH(2-) + folate ⇌ (6S)-5,6,7,8-tetrahydrofolate + 2 NAD(+) in the intracellular. 5,6,7,8-tetrahydrofolate:NAD+ oxidoreductase (EC 1.5.1.3), encoded by SGGBAA2069_c12480. KEGG R00937.
- (6R)-5,10-methylenetetrahydrofolate + NAD(+) ⇌ NADH(2-) + (6R)-5,10-methenyltetrahydrofolate in the intracellular. 5,10-methylenetetrahydrofolate:NAD+ oxidoreductase (EC 1.5.1.15, 1.5.1.5), encoded by SGGBAA2069_c05620. KEGG R01218.
- H(+) + ATP + 5-Formyltetrahydrofolate ⇌ H(+) + (6R)-5,10-methenyltetrahydrofolate + ADP + phosphate in the intracellular. 5-Formyltetrahydrofolate cyclo-ligase (ADP-forming) (EC 6.3.3.2), encoded by SGGBAA2069_c20910. KEGG R02301.
- 2 H(+) + 2 NADPH + folate ⇌ 2 NADP(+) + (6S)-5,6,7,8-tetrahydrofolate in the intracellular. 5,6,7,8-tetrahydrofolate:NADP+ oxidoreductase (EC 1.5.1.3), encoded by SGGBAA2069_c12480. KEGG R00940.
- L-methionine zwitterion + (6S)-5,6,7,8-tetrahydrofolate ⇌ homocysteine zwitterion + 5-methyltetrahydrofolate(2-) in the intracellular. 5-Methyltetrahydrofolate:L-homocysteine S-methyltransferase (EC 2.1.1.13, 2.1.1.14), encoded by SGGBAA2069_c12430 or SGGBAA2069_c13040 or SGGBAA2069_c13050. KEGG R00946.
- D-alanine zwitterion + (6R)-5,10-methylenetetrahydrofolate + H2O ⇌ 2-methylserine zwitterion + (6S)-5,6,7,8-tetrahydrofolate in the intracellular. 5,10-Methylenetetrahydrofolate:D-alanine 2-hydroxymethyltransferase (EC 2.1.2.7), encoded by SGGBAA2069_c10150. KEGG R01225.
- NH4(+) + dihydrolipoylprotein + (6R)-5,10-methylenetetrahydrofolate ⇌ (6S)-5,6,7,8-tetrahydrofolate + S(8)-aminomethyldihydrolipoylprotein in the intracellular. S-aminomethyldihydrolipoylprotein:(6S)-tetrahydrofolate aminomethyltransferase (ammonia-forming) (EC 2.1.2.10), encoded by SGGBAA2069_c10150. KEGG R04125.

Genes: SGGBAA2069_c00280, SGGBAA2069_c00300, SGGBAA2069_c11020, SGGBAA2069_c12490, SGGBAA2069_c10150, SGGBAA2069_c12480, SGGBAA2069_c05620, SGGBAA2069_c20910, SGGBAA2069_c04270, SGGBAA2069_c12430, SGGBAA2069_c13040, SGGBAA2069_c13050